One subsystem of AGORA2 Escherichia coli Xuzhou21, a genome-scale metabolic model of Escherichia coli Xuzhou21, version 2.01: 8 reactions and 14 genes.

- L-3-Cyanoalanine + L-glutamate + proton ⇌ gamma-Glutamyl-beta-cyanoalanine + Water in the cytosol. (5-Glutamyl)-peptide:amino-acid 5-glutamyltransferase (EC 2.3.2.2), encoded by CDCO157_RS21895.
- L-3-Cyanoalanine + L-glutamate + 2 proton → gamma-Glutamyl-3-aminopropiononitrile + Carbon dioxide + Water in the cytosol. (5-Glutamyl)-peptide:amino-acid 5-glutamyltransferase (EC 2.3.2.2), encoded by CDCO157_RS21895.
- L-cysteinylglycine + Water → L-cysteine + Glycine in the cytosol. Alanyl Aminopeptidase (Cys-Gly) (EC 3.4.11.1, 3.4.11.2, 3.4.11.23, 3.4.13.-, 3.4.13.18), encoded by CDCO157_RS00865 or CDCO157_RS26770 or CDCO157_RS16420 or CDCO157_RS05330 or CDCO157_RS01375 or (CDCO157_RS04755 or CDCO157_RS04760) or CDCO157_RS17085 or (CDCO157_RS04755 or CDCO157_RS04760 or CDCO157_RS27075).
- ATP + L-cysteine + L-glutamate → ADP + gamma-L-Glutamyl-L-cysteine + proton + hydrogenphosphate in the cytosol. Gamma-Glutamylcysteine Synthetase (EC 6.3.2.2), encoded by CDCO157_RS17935.
- ATP + gamma-L-Glutamyl-L-cysteine + Glycine → ADP + Reduced glutathione + proton + hydrogenphosphate in the cytosol. Glutathione Synthetase (EC 6.3.2.3), encoded by CDCO157_RS19395.
- 2 Reduced glutathione + Hydrogen peroxide → Oxidized glutathione + 2 Water in the cytosol. Glutathione Peroxidase (EC 1.11.1.9), encoded by CDCO157_RS12170.
- 2 Reduced glutathione + Nicotinamide adenine dinucleotide phosphate ⇌ Oxidized glutathione + proton + Nicotinamide adenine dinucleotide phosphate - reduced in the cytosol. glutathione disulfide reductase (EC 1.8.1.7), encoded by CDCO157_RS22305.
- L-cysteinylglycine + L-glutamate → Reduced glutathione + Water in the cytosol. Gamma-glutamyltransferase (EC 2.3.2.2), encoded by CDCO157_RS21895.

Subsystem: Glutathione metabolism